# Pyruvate metabolism - Enterobacter sp. SES19
KEGG pathway ente00620
Organism: Enterobacter sp. SES19 (Prokaryotes > Bacteria > Enterobacteria > Enterobacter)
Genes are placed on KEGG's reference pathway by orthology. The organism may not use every step.
Only part of this genome's gene assignments is listed here.
Class: Metabolism > Carbohydrate metabolism

## Pyruvate oxidation, pyruvate => acetyl-CoA (module M00307, complete in this genome)
1) Pyruvate + Thiamin diphosphate => 2-(alpha-Hydroxyethyl)thiamine diphosphate. Pyruvate + Thiamin diphosphate <=> 2-(alpha-Hydroxyethyl)thiamine diphosphate + CO2 (R00014, EC 1.2.4.1). Catalysed by pyruvate dehydrogenase E1 component: aceE (GXP72_03800).
2) 2-(alpha-Hydroxyethyl)thiamine diphosphate + Enzyme N6-(lipoyl)lysine <=> [Dihydrolipoyllysine-residue acetyltransferase] S-acetyldihydrolipoyllysine + Thiamin diphosphate (R03270, EC 1.2.4.1). Catalysed by pyruvate dehydrogenase E1 component: aceE.
3) [Dihydrolipoyllysine-residue acetyltransferase] S-acetyldihydrolipoyllysine <=> Acetyl-CoA + Enzyme N6-(dihydrolipoyl)lysine. Acetyl-CoA + Enzyme N6-(dihydrolipoyl)lysine <=> CoA + [Dihydrolipoyllysine-residue acetyltransferase] S-acetyldihydrolipoyllysine (R02569, EC 2.3.1.12). Catalysed by pyruvate dehydrogenase E2 component (dihydrolipoyllysine-residue acetyltransferase): aceF (GXP72_03805).
* Alternative to steps 1-3: Pyruvate => Acetyl-CoA. Pyruvate + CoA + NAD+ <=> Acetyl-CoA + CO2 + NADH + H+ (R00209, EC 1.2.1.104). Catalysed by pyruvate dehydrogenase E1 component: aceE; dihydrolipoyl dehydrogenase: lpdA (GXP72_03810); pyruvate dehydrogenase E2 component (dihydrolipoyllysine-residue acetyltransferase): aceF. Alternatively: 2 Reduced ferredoxin + Acetyl-CoA + CO2 + 2 H+ <=> 2 Oxidized ferredoxin + Pyruvate + CoA (R01196, EC 1.2.7.1). Catalysed by pyruvate-ferredoxin/flavodoxin oxidoreductase: nifJ (GXP72_12335). Alternatively: Pyruvate + CoA + Oxidized flavodoxin <=> Acetyl-CoA + CO2 + Reduced flavodoxin (R10866, EC 1.2.8.1). Catalysed by pyruvate-ferredoxin/flavodoxin oxidoreductase: nifJ.
4) Enzyme N6-(dihydrolipoyl)lysine <=> Enzyme N6-(lipoyl)lysine. Enzyme N6-(dihydrolipoyl)lysine + NAD+ <=> Enzyme N6-(lipoyl)lysine + NADH + H+ (R07618, EC 1.8.1.4). Catalysed by dihydrolipoyl dehydrogenase: lpdA.

## Phosphate acetyltransferase-acetate kinase pathway, acetyl-CoA => acetate (module M00579, complete in this genome)
1) Acetyl-CoA <=> Acetyl phosphate. Acetyl-CoA + Orthophosphate <=> CoA + Acetyl phosphate (R00230, EC 2.3.1.8). Catalysed by phosphotransacetylase: pta (GXP72_16675); phosphate acetyltransferase: pta (GXP72_16020).
2) Acetyl phosphate <=> Acetate. ATP + Acetate <=> ADP + Acetyl phosphate (R00315, EC 2.7.2.1). Catalysed by acetate kinase: ackA (GXP72_16015).

## CAM (Crassulacean acid metabolism), dark (module M00168, complete in this genome)
1) Phosphoenolpyruvate + CO2 => Oxaloacetate. Orthophosphate + Oxaloacetate <=> H2O + Phosphoenolpyruvate + CO2 (R00345, EC 4.1.1.31). Catalysed by phosphoenolpyruvate carboxylase: ppc (GXP72_22165).
2) Oxaloacetate <=> (S)-Malate. (S)-Malate + NAD+ <=> Oxaloacetate + NADH + H+ (R00342, EC 1.1.1.37). Catalysed by malate dehydrogenase: mdh (GXP72_20450).

## Further reactions
* (S)-Malate <=> Pyruvate + CO2. (S)-Malate + NADP+ <=> Pyruvate + CO2 + NADPH + H+ (R00216, EC 1.1.1.40). Catalysed by malate dehydrogenase (oxaloacetate-decarboxylating)(NADP+): maeB (GXP72_16700).
* Pyruvate <=> Phosphoenolpyruvate. ATP + Pyruvate + H2O <=> AMP + Phosphoenolpyruvate + Orthophosphate (R00199, EC 2.7.9.2). Catalysed by pyruvate, water dikinase: ppsA (GXP72_09460).
* Phosphoenolpyruvate => Pyruvate. ATP + Pyruvate <=> ADP + Phosphoenolpyruvate (R00200, EC 2.7.1.40). Catalysed by pyruvate kinase: pykF (GXP72_09625), pyk (GXP72_14205).
* Acetyl phosphate => Acetate. Acetyl phosphate + H2O <=> Acetate + Orthophosphate (R00317, EC 3.6.1.7). Catalysed by acylphosphatase: yccX (GXP72_07835).
* Acetyl-CoA + Formate <=> Pyruvate. Acetyl-CoA + Formate <=> CoA + Pyruvate (R00212, EC 2.3.1.54). Catalysed by formate C-acetyltransferase: pflB (GXP72_07540), pflB (GXP72_19925).
* Acetate <=> Acetyl adenylate. ATP + Acetate <=> Diphosphate + Acetyl adenylate (R00316, EC 6.2.1.1). Catalysed by acetyl-CoA synthetase: acs (GXP72_01735).
* Acetyl adenylate <=> Acetyl-CoA. Acetyl adenylate + CoA <=> AMP + Acetyl-CoA (R00236, EC 6.2.1.1). Catalysed by acetyl-CoA synthetase: acs.
* Acetyl-CoA => (S)-Malate. (S)-Malate + CoA <=> Acetyl-CoA + H2O + Glyoxylate (R00472, EC 2.3.3.9). Catalysed by malate synthase: aceB (GXP72_01295).
* Pyruvate => Acetate. Pyruvate + Ubiquinone + H2O <=> Acetate + Ubiquinol + CO2 (R03145, EC 1.2.5.1). Catalysed by pyruvate dehydrogenase (quinone): poxB (GXP72_07390).
* Acetyl-CoA => Malonyl-CoA. ATP + Acetyl-CoA + HCO3- <=> ADP + Orthophosphate + Malonyl-CoA (R00742, EC 6.4.1.2). Catalysed by acetyl-CoA carboxylase, biotin carboxylase subunit: accC (GXP72_20570); acetyl-CoA carboxylase carboxyl transferase subunit beta: accD (GXP72_16140); acetyl-CoA carboxylase biotin carboxyl carrier protein: accB (GXP72_20565).
* Acetyl-CoA => alpha-Isopropylmalate. alpha-Isopropylmalate + CoA <=> Acetyl-CoA + 3-Methyl-2-oxobutanoic acid + H2O (R01213, EC 2.3.3.13). Catalysed by 2-isopropylmalate synthase: leuA (GXP72_03600), leuA (GXP72_17895).
* Pyruvate <=> (R)-Lactate. (R)-Lactate + Quinone <=> Pyruvate + Hydroquinone (R11591, EC 1.1.5.12). Catalysed by D-lactate dehydrogenase (quinone): dld (GXP72_15470).
* (R)-Lactate <=> Pyruvate. (R)-Lactate + NAD+ <=> Pyruvate + NADH + H+ (R00704, EC 1.1.1.28). Catalysed by D-lactate dehydrogenase (quinone): dld.
* Oxaloacetate <=> Phosphoenolpyruvate. ATP + Oxaloacetate <=> ADP + Phosphoenolpyruvate + CO2 (R00341, EC 4.1.1.49). Catalysed by phosphoenolpyruvate carboxykinase (ATP): pckA (GXP72_21185).
* Phosphoenolpyruvate => Pyruvate. Nucleoside triphosphate + Pyruvate <=> NDP + Phosphoenolpyruvate (R02320, EC 2.7.1.40). Catalysed by pyruvate kinase: pykF, pyk.
* (S)-Malate <=> Fumarate. (S)-Malate <=> Fumarate + H2O (R01082, EC 4.2.1.2). Catalysed by fumarate hydratase D: fumD (GXP72_09655); fumarate hydratase, class II: fumC (GXP72_09980).
* Fumarate => Succinate. Quinone + Succinate <=> Hydroquinone + Fumarate (R02164, EC 1.3.5.1). Catalysed by succinate dehydrogenase flavoprotein subunit: frdA (GXP72_02055); succinate dehydrogenase iron-sulfur subunit: GXP72_02050; succinate dehydrogenase subunit C: frdC (GXP72_02045); succinate dehydrogenase subunit D: frdD (GXP72_02040).
* (S)-Malate <=> Oxaloacetate. (S)-Malate + FAD <=> Oxaloacetate + FADH2 (R01257, EC 1.1.5.4). Catalysed by malate dehydrogenase (quinone): mqo (GXP72_15750).
* (S)-Lactate => Pyruvate. (S)-Lactate + 2 Ferricytochrome c <=> Pyruvate + 2 Ferrocytochrome c + 2 H+ (R00196, EC 1.1.2.3). Catalysed by L-lactate dehydrogenase (cytochrome): lldD (GXP72_00775).
* Acetaldehyde <=> Acetyl-CoA. Acetaldehyde + CoA + NAD+ <=> Acetyl-CoA + NADH + H+ (R00228, EC 1.2.1.10). Catalysed by acetaldehyde dehydrogenase / alcohol dehydrogenase: adhE (GXP72_13195).
* Acetaldehyde <=> Acetate. Acetaldehyde + NADP+ + H2O <=> Acetate + NADPH + H+ (R00711, EC 1.2.1.-). Catalysed by aldehyde dehydrogenase: aldB (GXP72_00835).
* Ethanol <=> Acetaldehyde. Ethanol + NAD+ <=> Acetaldehyde + NADH + H+ (R00754, EC 1.1.1.1). Catalysed by alcohol dehydrogenase: eutG (GXP72_16650); acetaldehyde dehydrogenase / alcohol dehydrogenase: adhE; alcohol dehydrogenase, propanol-preferring: adhP (GXP72_11865).
* (R)-Lactaldehyde <=> Methylglyoxal. (R)-Lactaldehyde + NAD+ <=> Methylglyoxal + NADH + H+ (R02527, EC 1.1.1.79). Catalysed by glyoxylate/hydroxypyruvate reductase: ghrA (GXP72_08410).

## Other genes on the map
* ghrB (GXP72_01020): glyoxylate/hydroxypyruvate/2-ketogluconate reductase [K00090; EC 1.1.1.79, 1.1.1.81, 1.1.1.215]

## Modules complete in this genome
* Phosphate acetyltransferase-acetate kinase pathway, acetyl-CoA => acetate (M00579)
* CAM (Crassulacean acid metabolism), dark (M00168)
* Pyruvate oxidation, pyruvate => acetyl-CoA (M00307)
